benzimidazolyl adenosylcobamide biosynthesis from adenosylcobinamide-GDP in Roseicyclus elongatus
Subsystem of Roseibacterium-elongatum (paromita98/RECONSTRUCTION-OF-GENOME-SCALE-METABOLIC-MODEL), a genome-scale metabolic model of Roseicyclus elongatus. It holds 6 reactions and 1 gene.

1. Nicotinate-nucleotide:dimethylbenzimidazole phospho-D-ribosyltransferase, EC 2.4.2.21
   Nicotinate ribonucleotide + Dimethylbenzimidazole <-> H+ + Niacin + alpha-Ribazole 5'-phosphate  (cytosol)
   Genes: NZ_CP004372_1_2070453_2071439

2. alpha-ribazole 5-phosphate phosphatase, EC 3.1.3.73
   H2O + alpha-Ribazole 5'-phosphate -> Phosphate + alpha-Ribazole  (cytosol)

3. Adenosylcobalamin 5'-phosphate synthase, EC 2.7.8.26
   alpha-Ribazole + Adenosylcobinamide-GDP <-> H+ + GMP + Calomide  (cytosol)

4. Nicotinate-nucleotide 5-hydroxybenzimidazole phosphoribosyltransferase, EC 2.4.2.21
   Nicotinate ribonucleotide + 5-hydroxybenzimidazole -> H+ + Niacin + N1-(5-Phospho-alpha-D-ribosyl)-5-hydroxybenzimidazole  (cytosol)
   Genes: NZ_CP004372_1_2070453_2071439

5. adenosylcobinamide-GDP ribazoletransferase, EC 2.7.8.26
   Adenosylcobinamide-GDP + N1-(5-Phospho-alpha-D-ribosyl)-5-hydroxybenzimidazole -> H+ + GMP + Coalpha-[alpha-(5-hydroxybenzimidazolyl)]-Cobeta-adenosylcobamide 5'-phosphate  (cytosol)

6. adenosylcobalamin/?-ribazole phosphatase, EC 3.1.3.73
   H2O + Coalpha-[alpha-(5-hydroxybenzimidazolyl)]-Cobeta-adenosylcobamide 5'-phosphate -> Phosphate + Coalpha-[alpha-(5-hydroxybenzimidazolyl)]-Cobeta-adenosylcobamide  (cytosol)